KBase model GCF_000237145.1: Terpenoid backbone biosynthesis
Organism: Actinoplanes sp. SE50/110
13 reactions and 10 genes.
The model file names no subsystems; reactions are grouped by the subsystem or pathway that their identifiers have in BiGG, VMH, KEGG or MetaCyc, so a group may be only a fragment of its pathway.

1. dimethyallyl diphosphate:NADP+ oxidoreductase, EC 1.17.1.2
   NADPH + H+ + 1-Hydroxy-2-methyl-2-butenyl 4-diphosphate -> H2O + NADP + DMAPP  (cytosol)
   Genes: ACPL_RS37640
   KEGG R07219

2. Isopentenyl-diphosphate delta3-delta2-isomerase, EC 5.3.3.2
   Isopentenyldiphosphate <-> DMAPP  (cytosol)
   Genes: ACPL_RS00715
   KEGG R01123

3. Dimethylallyl-diphosphate:isopentenyl-diphosphate, EC 2.5.1.1
   Isopentenyldiphosphate + DMAPP -> PPi + H+ + Geranyldiphosphate  (cytosol)
   Genes: ACPL_RS18995 and ACPL_RS00725 and ACPL_RS08010
   KEGG R01658

4. Geranyl-diphosphate:isopentenyl-diphosphate geranyltrans-transferase, EC 2.5.1.10
   Isopentenyldiphosphate + Geranyldiphosphate -> PPi + H+ + Farnesyldiphosphate  (cytosol)
   Genes: ACPL_RS01755 or (ACPL_RS18995 and ACPL_RS00725 and ACPL_RS08010)
   KEGG R02003

5. trans,trans-Farnesyl-diphosphate:isopentenyl-diphosphate farnesyltranstransferase, EC 2.5.1.29
   Isopentenyldiphosphate + Farnesyldiphosphate -> PPi + H+ + Geranylgeranyl diphosphate  (cytosol)
   Genes: ACPL_RS00725 or ACPL_RS01755 or (ACPL_RS18995 and ACPL_RS00725 and ACPL_RS08010)
   KEGG R02061

6. Undecaprenyl diphosphate synthase, EC 2.5.1.31
   8 Isopentenyldiphosphate + Farnesyldiphosphate -> 8 PPi + 8 H+ + Bactoprenyl diphosphate  (cytosol)

7. 1-Deoxy-D-xylulose-5-phosphate isomeroreductase, EC 1.1.1.267
   NADP + 2-C-methyl-D-erythritol4-phosphate <-> NADPH + H+ + 1-deoxy-D-xylulose5-phosphate  (cytosol)
   Genes: ACPL_RS35375
   KEGG R05688

8. 1-hydroxy-2-methyl-2-(E)-butenyl 4-diphosphate reductase (dmpp), EC 1.17.1.2
   NADH + H+ + 1-Hydroxy-2-methyl-2-butenyl 4-diphosphate -> H2O + NAD + DMAPP  (cytosol)
   Genes: ACPL_RS37640
   KEGG R08210

9. isopentenyl-diphosphate:NAD+ oxidoreductase, EC 1.17.1.2
   NADH + H+ + 1-Hydroxy-2-methyl-2-butenyl 4-diphosphate -> H2O + NAD + Isopentenyldiphosphate  (cytosol)
   Genes: ACPL_RS37640
   KEGG R08209

10. CTP: 2-C-Methyl-D-erythritol 4-phosphate cytidylyltransferase, EC 2.7.7.60
   CTP + 2-C-methyl-D-erythritol4-phosphate <-> PPi + 4--cytidine5-diphospho-2-C-methyl-D-erythritol  (cytosol)
   Genes: ACPL_RS39325
   KEGG R05633

11. ATP:4-(Cytidine 5'-diphospho)-2-C-methyl-D-erythritol 2-phosphotransferase, EC 2.7.1.148
   ATP + 4--cytidine5-diphospho-2-C-methyl-D-erythritol <-> ADP + H+ + 2-phospho-4--cytidine5-diphospho-2-C-methyl-D-erythritol  (cytosol)
   Genes: ACPL_RS38110
   KEGG R05634

12. 2-Phospho-4-(cytidine 5'-diphospho)-2-C-methyl-D-erythritol CMP-lyase (cyclizing), EC 4.6.1.12
   2-phospho-4--cytidine5-diphospho-2-C-methyl-D-erythritol <-> CMP + 2-C-methyl-D-erythritol2-4-cyclodiphosphate  (cytosol)
   Genes: ACPL_RS39320
   KEGG R05637

13. isopentenyl-diphosphate:NAD(P)+ oxidoreductase, EC 1.17.1.2
   NADPH + H+ + 1-Hydroxy-2-methyl-2-butenyl 4-diphosphate -> H2O + NADP + Isopentenyldiphosphate  (cytosol)
   Genes: ACPL_RS37640
   KEGG R05884

Genes: ACPL_RS37640, ACPL_RS00725, ACPL_RS01755, ACPL_RS18995, ACPL_RS08010, ACPL_RS35375, ACPL_RS00715, ACPL_RS39320, ACPL_RS38110, ACPL_RS39325